Inositol Phosphate Metabolism in Streptomyces coelicolor A3(2)
Subsystem of Slividans (jrvalverde/adyn), a genome-scale metabolic model of Streptomyces coelicolor A3(2). It holds 8 reactions and 10 genes.

reaction | equation | compartment | EC | gene rule | PMID
INS2D: inositol 2-dehydrogenase | Nicotinamide adenine dinucleotide + myo-Inositol -> H+ + Nicotinamide adenine dinucleotide - reduced + 2-Inosose | cytoplasm | 1.1.1.18 | SCO6255 or SCO6984 or SCO7254 | -
INSDH: inosose 2,3-dehydratase | 2-Inosose <-> H2O + 3,5/4-trihydroxycyclohexa-1,2-dione | cytoplasm | 4.2.1.44 | SCO6982 | -
THCHDH: 3D-(3,5/4)-trihydroxycyclohexane-1,2-dione hydrolase | H2O + 3,5/4-trihydroxycyclohexa-1,2-dione <-> H+ + 5-Deoxy glucuronic acid | cytoplasm | - | SCO6975 | -
DGI: 5-Deoxy glucuronate isomerase | 5-Deoxy glucuronic acid <-> 2-Deoxy-5-keto-D-gluconic acid | cytoplasm | - | SCO6976 | -
DDGK: 5-dehydro-2-deoxygluconokinase | ATP + 2-Deoxy-5-keto-D-gluconic acid -> H+ + ADP + 5-dehydro-2-deoxy-D-gluconate 6-phosphate | cytoplasm | 2.7.1.92 | SCO6978 | -
DDPGA2: 5-dehydro-2-deoxyphosphogluconate aldolase | 5-dehydro-2-deoxy-D-gluconate 6-phosphate <-> Malonate semialdehyde + Dihydroxyacetone phosphate | cytoplasm | 4.1.2.29 | - | -
MI1PS: myo-Inositol-1-phosphate synthase | D-Glucose 6-phosphate -> 1D-myo-Inositol 1-phosphate | cytoplasm | 5.5.1.4 | SCO3243 or SCO3899 or SCO6573 | -
MI1PS2: myo-Inositol-1-phosphate synthase | D-Glucose 6-phosphate -> 1L-myo-Inositol 1-phosphate | cytoplasm | 5.5.1.4 | SCO3243 or SCO3899 or SCO6573 | -

Genes: SCO6978, SCO6976, SCO6255, SCO6984, SCO7254, SCO6982, SCO3243, SCO3899, SCO6573, SCO6975